One subsystem of AAA278O22 (celawson87/reverseEcology), a genome-scale metabolic model of an organism or community that the file does not name: 11 reactions and 17 genes.
The model file names no subsystems; reactions are grouped by the subsystem or pathway that their identifiers have in BiGG, VMH, KEGG or MetaCyc, so a group may be only a fragment of its pathway.

- 2-Phospho-D-glycerate <=> H2O + Phosphoenolpyruvate in the cytosol. 2-Phospho-D-glycerate hydro-lyase (EC 4.2.1.11), encoded by AAA278O22_CDS_1057.
- ATP + Pyruvate <=> ADP + Phosphoenolpyruvate in the cytosol. ATP:pyruvate O2-phosphotransferase (EC 2.7.1.40), encoded by AAA278O22_CDS_1135.
- NAD + L-Lactate <=> NADH + Pyruvate + H+ in the cytosol. (S)-Lactate:NAD+ oxidoreductase (EC 1.1.1.27), encoded by AAA278O22_CDS_1162.
- Pyruvate + TPP + H+ => CO2 + 2-Hydroxyethyl-ThPP in the cytosol. pyruvate:thiamin diphosphate acetaldehydetransferase (EC 1.2.4.1, 2.2.1.6, 4.1.1.1), encoded by (AAA278O22_CDS_391 and AAA278O22_CDS_390) or AAA278O22_CDS_87.
- Lipoamide + 2-Hydroxyethyl-ThPP <=> TPP + S-Acetyldihydrolipoamide in the cytosol. 2-(alpha-Hydroxyethyl)thiamine diphosphate:lipoamide (EC 1.2.4.1), encoded by AAA278O22_CDS_87.
- Acetyl-CoA + Dihydrolipoamide <=> CoA + S-Acetyldihydrolipoamide in the cytosol. acetyl-CoA:enzyme N6-(dihydrolipoyl)lysine S-acetyltransferase (EC 2.3.1.12), encoded by AAA278O22_CDS_340 or AAA278O22_CDS_225.
- NAD + Ethanol <=> NADH + H+ + Acetaldehyde in the cytosol. Ethanol:NAD+ oxidoreductase (EC 1.1.1.1, 1.1.1.71), encoded by AAA278O22_CDS_869 or AAA278O22_CDS_592.
- H2O + NAD + Acetaldehyde => NADH + Acetate + 2 H+ in the cytosol. Acetaldehyde:NAD+ oxidoreductase (EC 1.2.1.3, 1.2.1.5), encoded by AAA278O22_CDS_95 or AAA278O22_CDS_584 or AAA278O22_CDS_256 or AAA278O22_CDS_65.
- ATP + CoA + Acetate + H+ <=> PPi + AMP + Acetyl-CoA in the cytosol. Acetate:CoA ligase (AMP-forming) (EC 6.2.1.1), encoded by AAA278O22_CDS_277.
- 2-Phospho-D-glycerate <=> 3-Phosphoglycerate in the cytosol. 2-Phospho-D-glycerate 2,3-phosphomutase (EC 5.4.2.1, 5.4.2.11, 5.4.2.12), encoded by AAA278O22_CDS_531.
- Glyceraldehyde3-phosphate <=> Glycerone-phosphate in the cytosol. D-Glyceraldehyde-3-phosphate ketol-isomerase (EC 5.3.1.1), encoded by AAA278O22_CDS_46.

Subsystem: Glycolysis / Gluconeogenesis